Path2Models BMID000000141928: Glycine, serine and threonine metabolism
Organism: Pelagibacter ubique (strain HTCC1062)
32 reactions and 37 genes.
The model assigns no subsystems; reactions are grouped by the KEGG pathway of their KEGG reaction, so a group may be only a fragment of its pathway. Arrows are two-way because the pipeline did not curate directions.

1. L-Arginine:glycine amidinotransferase, EC 2.1.4.1
   L-ornithinium(1+) + guanidinoacetic acid zwitterion ⇌ glycine + L-argininium(1+)  (intracellular)
   Genes: SAR11_RS03480

2. L-Allothreonine acetaldehyde-lyase, EC 4.1.2.48, 4.1.2.49, 4.1.2.5
   glycine + acetaldehyde ⇌ L-allothreonine zwitterion  (intracellular)
   Genes: SAR11_RS03485

3. sarcosine:oxygen oxidoreductase (demethylating), EC 1.5.3.1
   H2O + sarcosine + dioxygen ⇌ hydrogen peroxide + glycine + formaldehyde  (intracellular)
   Genes: SAR11_RS05325 or SAR11_RS05330 or SAR11_RS05335 or SAR11_RS05340 or SAR11_RS06415 or SAR11_RS06420 or SAR11_RS06425 or SAR11_RS06430 or SAR11_RS06140

4. N,N-dimethylglycine:electron-transfer flavoprotein oxidoreductase (demethylating), EC 1.5.8.4
   H2O + Electron-transferring flavoprotein + N,N-dimethylglycine zwitterion ⇌ a reduced electron-transfer flavoprotein + sarcosine + formaldehyde  (intracellular)
   Genes: SAR11_RS06280

5. sarcosine:electron-transfer flavoprotein oxidoreductase (demethylating), EC 1.5.8.3
   H2O + Electron-transferring flavoprotein + sarcosine ⇌ a reduced electron-transfer flavoprotein + glycine + formaldehyde  (intracellular)
   Genes: SAR11_RS06140 or SAR11_RS05325 or SAR11_RS05330 or SAR11_RS05335 or SAR11_RS05340 or SAR11_RS06415 or SAR11_RS06420 or SAR11_RS06425 or SAR11_RS06430

6. 5,10-Methylenetetrahydrofolate:glycine hydroxymethyltransferase, EC 2.1.2.1
   (6R)-5,10-methylenetetrahydrofolate + H2O + glycine ⇌ L-serine + (6S)-5,6,7,8-tetrahydrofolate  (intracellular)
   Genes: glyA or SAR11_RS01230 or gcvT or SAR11_RS06340 or SAR11_RS06520

7. CDP-diacylglycerol:L-serine 3-phosphatidyltransferase, EC 2.7.8.8
   H(+) + CMP + 3-sn-phosphatidyl-L-serine ⇌ a CDP-diacylglycerol + L-serine  (intracellular)
   Genes: pssA

8. L-serine hydro-lyase [adding 1-C-(indol-3-yl)glycerol 3-phosphate; L-tryptophan and glyceraldehyde-3-phosphate-forming], EC 4.2.1.20
   H2O + D-glyceraldehyde 3-phosphate + L-tryptophan zwitterion ⇌ L-serine + (1S,2R)-1-C-(indol-3-yl)glycerol 3-phosphate(2-)  (intracellular)
   Genes: trpA or trpB

9. L-Serine:glyoxylate aminotransferase, EC 2.6.1.45
   L-serine + glyoxylate ⇌ glycine + 3-hydroxypyruvate  (intracellular)
   Genes: glyA

10. L-threonine acetaldehyde-lyase (glycine-forming), EC 4.1.2.48, 4.1.2.5
   glycine + acetaldehyde ⇌ L-threonine zwitterion  (intracellular)
   Genes: SAR11_RS03485

11. O-phospho-L-homoserine phosphate-lyase (adding water;L-threonine-forming), EC 4.2.3.1, 4.2.99.2
   O-phosphonato-L-homoserine(2-) + H2O ⇌ L-threonine zwitterion + phosphate  (intracellular)
   Genes: thrC

12. glycine:oxygen oxidoreductase (deaminating), EC 1.4.3.19, 1.4.3.3
   H2O + glycine + dioxygen ⇌ NH4(+) + hydrogen peroxide + glyoxylate  (intracellular)
   Genes: SAR11_RS02780

13. Glycine:ferricytochrome-c oxidoreductase (deaminating), EC 1.4.2.1
   H2O + 2 ferricytochrome c + glycine ⇌ 2 H(+) + NH4(+) + 2 ferrocytochrome c + glyoxylate  (intracellular)
   Genes: SAR11_RS02780

14. Glycine:2-oxoglutarate aminotransferase, EC 2.6.1.4, 2.6.1.44
   2-oxoglutarate + glycine ⇌ glyoxylate + L-glutamate  (intracellular)
   Genes: SAR11_RS02780

15. S-aminomethyldihydrolipoylprotein:(6S)-tetrahydrofolate aminomethyltransferase (ammonia-forming), EC 2.1.2.10
   NH4(+) + dihydrolipoylprotein + (6R)-5,10-methylenetetrahydrofolate ⇌ (6S)-5,6,7,8-tetrahydrofolate + S(8)-aminomethyldihydrolipoylprotein  (intracellular)
   Genes: SAR11_RS01230 or gcvT or SAR11_RS06340 or SAR11_RS06520 or glyA

16. glycine:lipoylprotein oxidoreductase (decarboxylating and acceptor-aminomethylating), EC 1.4.4.2
   CO(2) + S(8)-aminomethyldihydrolipoylprotein ⇌ glycine + lipoylprotein  (intracellular)
   Genes: gcvP

17. dihydrolipoylprotein:NAD+ oxidoreductase, EC 1.8.1.4
   H(+) + NADH(2-) + lipoylprotein ⇌ dihydrolipoylprotein + NAD(+)  (intracellular)
   Genes: lpdA

18. p-cumic alcohol:NAD+ oxidoreductase, EC 1.2.1.3, 1.2.1.8
   H2O + betaine aldehyde + NAD(+) ⇌ 2 H(+) + NADH(2-) + betaine  (intracellular)
   Genes: SAR11_RS06725

19. p-Cumic alcohol:NADP+ oxidoreductase, EC 1.2.1.8
   H2O + betaine aldehyde + NADP(+) ⇌ 2 H(+) + betaine + NADPH  (intracellular)
   Genes: SAR11_RS06725

20. Trimethylaminoacetate:L-homosysteine S-methyltransferase, EC 2.1.1.5
   homocysteine zwitterion + betaine ⇌ N,N-dimethylglycine zwitterion + L-methionine zwitterion  (intracellular)
   Genes: SAR11_RS05890 or SAR11_RS03785

21. 3-Phospho-D-glycerate:NAD+ 2-oxidoreductase, EC 1.1.1.95
   H(+) + NADH(2-) + 3-phospho-hydroxypyruvate ⇌ 3-phospho-D-glycerate + NAD(+)  (intracellular)
   Genes: SAR11_RS06835

22. 2-Phospho-D-glycerate 2,3-phosphomutase, EC 5.4.2.1, 5.4.2.4
   3-phospho-D-glycerate ⇌ 2-phospho-D-glycerate  (intracellular)
   Genes: SAR11_RS00965

23. ATP:(R)-glycerate 3-phosphotransferase, EC 2.7.1.31
   H(+) + 3-phospho-D-glycerate + ADP ⇌ D-glycerate + ATP  (intracellular)
   Genes: SAR11_RS03240

24. L-Homoserine:NAD+ oxidoreductase, EC 1.1.1.3
   H(+) + NADH(2-) + L-aspartate 4-semialdehyde ⇌ L-homoserine zwitterion + NAD(+)  (intracellular)
   Genes: SAR11_RS04275 or SAR11_RS05130

25. ATP:L-homoserine O-phosphotransferase, EC 2.7.1.39
   H(+) + O-phosphonato-L-homoserine(2-) + ADP ⇌ ATP + L-homoserine zwitterion  (intracellular)
   Genes: SAR11_RS00640

26. L-homoserine:NADP+ oxidoreductase, EC 1.1.1.3
   H(+) + L-aspartate 4-semialdehyde + NADPH ⇌ L-homoserine zwitterion + NADP(+)  (intracellular)
   Genes: SAR11_RS04275 or SAR11_RS05130

27. L-Aspartate-4-semialdehyde:NADP+ oxidoreductase (phosphorylating), EC 1.2.1.11
   H(+) + 4-phosphonato-L-aspartic acid(2-) + NADPH ⇌ L-aspartate 4-semialdehyde + NADP(+) + phosphate  (intracellular)
   Genes: SAR11_RS01225

28. R08558, EC 1.1.1.-, 1.1.1.1
   H(+) + betaine aldehyde + NADPH ⇌ NADP(+) + choline  (intracellular)
   Genes: SAR11_RS04305

29. choline:acceptor 1-oxidoreductase, EC 1.1.99.1
   choline + an oxidized electron acceptor ⇌ AH2 + betaine aldehyde  (intracellular)
   Genes: SAR11_RS04305

30. R08557, EC 1.1.1.-, 1.1.1.1, 1.1.99.1
   H(+) + NADH(2-) + betaine aldehyde ⇌ NAD(+) + choline  (intracellular)
   Genes: SAR11_RS04305

31. Creatine amidinohydrolase, EC 3.5.3.3
   H2O + creatine zwitterion ⇌ urea + sarcosine  (intracellular)
   Genes: SAR11_RS03475

32. ATP:L-aspartate 4-phosphotransferase, EC 2.7.2.4
   ATP + L-aspartate(1-) ⇌ 4-phosphonato-L-aspartic acid(2-) + ADP  (intracellular)
   Genes: SAR11_RS02610